Pentose phosphate pathway in Latilactobacillus curvatus
Subsystem of Latilactobacillus_curvatus_ELA204029__testmultiplegenomes.RAST.fbamodel (TheMEMOLab/SalmonMicrobialGenomeAtlas_SMGA), a genome-scale metabolic model of Latilactobacillus curvatus. It holds 10 reactions and 9 genes.
The model file names no subsystems; reactions are grouped by the subsystem or pathway that their identifiers have in BiGG, VMH, KEGG or MetaCyc, so a group may be only a fragment of its pathway.

1. 6-Phospho-D-glucono-1,5-lactone lactonohydrolase (rxn01476_c0), EC 3.1.1.31
   H2O + 6-phospho-D-glucono-1-5-lactone -> H+ + 6-Phospho-D-gluconate  (cytosol_0)
   Genes: Latilactobacillus_curvatus_ELA204029__testmultiplegenomes.RAST.CDS.312

2. 6-Phospho-D-gluconate:NADP+ 2-oxidoreductase (decarboxylating) (rxn01115_c0), EC 1.1.1.351, 1.1.1.44
   NADP + 6-Phospho-D-gluconate -> NADPH + CO2 + D-Ribulose5-phosphate  (cytosol_0)
   Genes: (Latilactobacillus_curvatus_ELA204029__testmultiplegenomes.RAST.CDS.776 or Latilactobacillus_curvatus_ELA204029__testmultiplegenomes.RAST.CDS.229) or (Latilactobacillus_curvatus_ELA204029__testmultiplegenomes.RAST.CDS.776 or Latilactobacillus_curvatus_ELA204029__testmultiplegenomes.RAST.CDS.229)

3. D ribose 5 phosphate aldose ketose isomerase (rxn00777_c0), EC 5.3.1.6
   ribose-5-phosphate <-> D-Ribulose5-phosphate  (cytosol_0)
   Genes: Latilactobacillus_curvatus_ELA204029__testmultiplegenomes.RAST.CDS.251

4. D-Ribulose-5-phosphate 3-epimerase (rxn01116_c0), EC 5.1.3.1
   D-Ribulose5-phosphate <-> D-Xylulose5-phosphate  (cytosol_0)
   Genes: Latilactobacillus_curvatus_ELA204029__testmultiplegenomes.RAST.CDS.486

5. D Xylulose 5 phosphate D glyceraldehyde 3 phosphate lyase adding phosphate acetyl phosphate forming (rxn01187_c0), EC 4.1.2.22, 4.1.2.9
   Phosphate + D-Xylulose5-phosphate -> H2O + Glyceraldehyde3-phosphate + Acetylphosphate  (cytosol_0)
   Genes: Latilactobacillus_curvatus_ELA204029__testmultiplegenomes.RAST.CDS.226

6. ATP:D-Gluconate 6-phosphotransferase (rxn01275_c0), EC 2.7.1.12
   ATP + GLCN -> ADP + H+ + 6-Phospho-D-gluconate  (cytosol_0)
   Genes: Latilactobacillus_curvatus_ELA204029__testmultiplegenomes.RAST.CDS.230

7. ATP:D-ribose 5-phosphotransferase (rxn00772_c0), EC 2.7.1.15
   ATP + D-Ribose -> ADP + H+ + ribose-5-phosphate  (cytosol_0)
   Genes: Latilactobacillus_curvatus_ELA204029__testmultiplegenomes.RAST.CDS.1150

8. ATP D ribose 5 phosphate diphosphotransferase (rxn00770_c0), EC 2.7.6.1
   ATP + ribose-5-phosphate <-> AMP + H+ + PRPP  (cytosol_0)
   Genes: Latilactobacillus_curvatus_ELA204029__testmultiplegenomes.RAST.CDS.995

9. Deoxyribokinase (rxn01987_c0), EC 2.7.1.15
   ADP + H+ + deoxyribose-5-phosphate <-> ATP + Thyminose  (cytosol_0)
   Genes: Latilactobacillus_curvatus_ELA204029__testmultiplegenomes.RAST.CDS.1150

10. sedoheptulose 7 phosphate D glyceraldehyde 3 phosphate glyceronetransferase (rxn01333_c0), EC 2.2.1.2
   D-Erythrose4-phosphate + D-fructose-6-phosphate -> Sedoheptulose7-phosphate + Glyceraldehyde3-phosphate  (cytosol_0)
   Genes: unknown gene

Genes: Latilactobacillus_curvatus_ELA204029__testmultiplegenomes.RAST.CDS.251, Latilactobacillus_curvatus_ELA204029__testmultiplegenomes.RAST.CDS.486, Latilactobacillus_curvatus_ELA204029__testmultiplegenomes.RAST.CDS.312, Latilactobacillus_curvatus_ELA204029__testmultiplegenomes.RAST.CDS.995, Latilactobacillus_curvatus_ELA204029__testmultiplegenomes.RAST.CDS.776, Latilactobacillus_curvatus_ELA204029__testmultiplegenomes.RAST.CDS.229, Latilactobacillus_curvatus_ELA204029__testmultiplegenomes.RAST.CDS.226, Latilactobacillus_curvatus_ELA204029__testmultiplegenomes.RAST.CDS.230, Latilactobacillus_curvatus_ELA204029__testmultiplegenomes.RAST.CDS.1150